One subsystem of Lactobacillus plantarum strain Lp998 (Tjmoutinho/Lactobacillus), a genome-scale metabolic model of Lactiplantibacillus plantarum: 18 reactions and 5 genes.
The model file names no subsystems; reactions are grouped by the subsystem or pathway that their identifiers have in BiGG, VMH, KEGG or MetaCyc, so a group may be only a fragment of its pathway.

reaction | equation | compartment | EC | gene rule | PMID
Dodecanoyl-[acyl-carrier protein]:malonyl-CoA C-acyltransferase(decarboxylating, oxoacyl- and enoyl-reducing) | NADH + 2 H+ + (2E)-Dodecenoyl-[acp] → NAD + Dodecanoyl-ACP | cytosol | 1.3.1.9, 2.3.1.86 | 1590_._484_._peg_._1803 | -
dodecanoyl-[acyl-carrier-protein]:malonyl-[acyl-carrier-protein] C-acyltransferase (decarboxylating) | Dodecanoyl-ACP + Malonyl-acyl-carrierprotein- → CO2 + 3-oxotetradecanoyl-acp + ACP | cytosol | 2.3.1.179, 2.3.1.180, 2.3.1.41 | (1590_._484_._peg_._1813 or 1590_._484_._peg_._2533) and 1590_._484_._peg_._1809 | -
[Acyl-carrier-protein] acetyltransferase | CoA + H+ + hexadecanoyl-acp ⇌ Palmitoyl-CoA + ACP | cytosol | - | 1590_._484_._peg_._1811 | -
Malonyl-CoA:[acyl-carrier-protein] S-malonyltransferase | H+ + Malonyl-CoA + ACP ⇌ CoA + Malonyl-acyl-carrierprotein- | cytosol | 2.3.1.39, 2.3.1.85, 2.3.1.86 | 1590_._484_._peg_._1811 | -
butyryl-[acyl-carrier protein]:malonyl-[acyl-carrier-protein] C-acyltransferase (decarboxylating) | Butyryl-ACP + Malonyl-acyl-carrierprotein- → CO2 + 3-Oxohexanoyl-[acp] + ACP | cytosol | 2.3.1.179, 2.3.1.180, 2.3.1.41 | (1590_._484_._peg_._1813 or 1590_._484_._peg_._2533) and 1590_._484_._peg_._1809 | -
acetyl-CoA:[acyl-carrier-protein] S-acetyltransferase | Acetyl-CoA + ACP ⇌ CoA + Acetyl-ACP | cytosol | 2.3.1.179, 2.3.1.180, 2.3.1.38 | (1590_._484_._peg_._1813 or 1590_._484_._peg_._2533) and 1590_._484_._peg_._1809 | -
Acyl-[acyl-carrier-protein]:malonyl-[acyl-carrier-protein] C-acyltransferase (decarboxylating) | Malonyl-acyl-carrierprotein- + Acetyl-ACP → CO2 + Acetoacetyl-ACP + ACP | cytosol | 2.3.1.179, 2.3.1.180, 2.3.1.41 | (1590_._484_._peg_._1813 or 1590_._484_._peg_._2533) and 1590_._484_._peg_._1809 | -
hexanoyl-[acyl-carrier protein]:malonyl-[acyl-carrier-protein] C-acyltransferase (decarboxylating) | H+ + Hexanoyl-ACP + Malonyl-acyl-carrierprotein- → CO2 + 3-oxooctanoyl-acp + ACP | cytosol | 2.3.1.179, 2.3.1.180, 2.3.1.41 | (1590_._484_._peg_._1813 or 1590_._484_._peg_._2533) and 1590_._484_._peg_._1809 | -
Decanoyl-[acyl-carrier protein]:malonyl-[acyl-carrier-protein] C-acyltransferase (decarboxylating) | Decanoyl-ACP + Malonyl-acyl-carrierprotein- → CO2 + 3-oxododecanoyl-acp + ACP | cytosol | 2.3.1.179, 2.3.1.180, 2.3.1.41 | (1590_._484_._peg_._1813 or 1590_._484_._peg_._2533) and 1590_._484_._peg_._1809 | -
Tetradecanoyl-[acyl-carrier protein]:malonyl-[acyl-carrier-protein] C-acyltransferase (decarboxylating) | Myristoyl-ACP + Malonyl-acyl-carrierprotein- → CO2 + 3-oxohexadecanoyl-acp + ACP | cytosol | 2.3.1.179, 2.3.1.180, 2.3.1.41 | (1590_._484_._peg_._1813 or 1590_._484_._peg_._2533) and 1590_._484_._peg_._1809 | -
Octanoyl-[acyl-carrier protein]:malonyl-[acyl-carrier-protein] C-acyltransferase (decarboxylating) | Octanoyl-ACP + Malonyl-acyl-carrierprotein- → CO2 + 3-oxodecanoyl-acp + ACP | cytosol | 2.3.1.179, 2.3.1.180, 2.3.1.41 | (1590_._484_._peg_._1813 or 1590_._484_._peg_._2533) and 1590_._484_._peg_._1809 | -
Decanoyl-[acyl-carrier protein]:malonyl-CoA C-acyltransferase(decarboxylating, oxoacyl- and enoyl-reducing) | NADH + 2 H+ + (2E)-Decenoyl-[acp] → NAD + Decanoyl-ACP | cytosol | 1.3.1.9, 2.3.1.86 | 1590_._484_._peg_._1803 | -
Butyryl-[acyl-carrier protein]:malonyl-CoA C-acyltransferase(decarboxylating, oxoacyl- and enoyl-reducing) | NADH + 2 H+ + But-2-enoyl-[acyl-carrier protein] → NAD + Butyryl-ACP | cytosol | 1.3.1.9, 2.3.1.86 | 1590_._484_._peg_._1803 | -
rxn07579 | NADH + H+ + (2E)-Octadecenoyl-[acp] ⇌ NAD + Stearoyl-[acyl-carrier protein] | cytosol | 1.3.1.-, 1.3.1.9 | 1590_._484_._peg_._1803 | -
Octanoyl-[acyl-carrier protein]:malonyl-CoA C-acyltransferase(decarboxylating, oxoacyl- and enoyl-reducing) | NADH + H+ + (2E)-Octenoyl-[acp] → NAD + Octanoyl-ACP | cytosol | 1.3.1.9, 2.3.1.86 | 1590_._484_._peg_._1803 | -
Hexadecanoyl-[acyl-carrier protein]:malonyl-CoA C-acyltransferase(decarboxylating, oxoacyl- and enoyl-reducing) | NADH + H+ + (2E)-Hexadecenoyl-[acp] → NAD + hexadecanoyl-acp | cytosol | 1.3.1.9, 2.3.1.86 | 1590_._484_._peg_._1803 | -
Tetradecanoyl-[acyl-carrier protein]:malonyl-CoA C-acyltransferase(decarboxylating, oxoacyl- and enoyl-reducing) | NADH + 2 H+ + (2E)-Tetradecenoyl-[acp] → NAD + Myristoyl-ACP | cytosol | 1.3.1.9, 2.3.1.86 | 1590_._484_._peg_._1803 | -
Hexanoyl-[acyl-carrier protein]:malonyl-CoA C-acyltransferase(decarboxylating, oxoacyl- and enoyl-reducing) | NADH + H+ + (2E)-Hexenoyl-[acp] → NAD + Hexanoyl-ACP | cytosol | 1.3.1.9, 2.3.1.86 | 1590_._484_._peg_._1803 | -

Subsystem: Fatty acid biosynthesis